A KEGG organism pathway
Organism: Dyadobacter chenwenxiniae (Prokaryotes > Bacteria > Bacteroidota > Dyadobacter) (part 2 of 2)
Genes are placed on KEGG's reference pathway by orthology. The organism may not use every step.

[Reaction sequence 11 (genes listed for only part of it)]
2) Isochorismate => 2-Succinyl-5-enolpyruvyl-6-hydroxy-3-cyclohexene-1-carboxylate. Isochorismate + 2-Oxoglutarate <=> 2-Succinyl-5-enolpyruvyl-6-hydroxy-3-cyclohexene-1-carboxylate + CO2 (R08165, EC 2.2.1.9). Catalysed by 2-succinyl-5-enolpyruvyl-6-hydroxy-3-cyclohexene-1-carboxylate synthase: menD (MUK70_07250).
3) 2-Succinyl-5-enolpyruvyl-6-hydroxy-3-cyclohexene-1-carboxylate => (1R,6R)-6-Hydroxy-2-succinylcyclohexa-2,4-diene-1-carboxylate. Reaction R08166. No gene is listed for this step.
4) (1R,6R)-6-Hydroxy-2-succinylcyclohexa-2,4-diene-1-carboxylate => 2-Succinylbenzoate. 2-Succinylbenzoate + H2O <=> (1R,6R)-6-Hydroxy-2-succinylcyclohexa-2,4-diene-1-carboxylate (R04031, EC 4.2.1.113). Catalysed by o-succinylbenzoate synthase: MUK70_12060.
5) 2-Succinylbenzoate => 2-Succinylbenzoyl-CoA. ATP + 2-Succinylbenzoate + CoA <=> AMP + Diphosphate + 2-Succinylbenzoyl-CoA (R04030, EC 6.2.1.26). Catalysed by o-succinylbenzoate---CoA ligase: MUK70_09235.
6) 2-Succinylbenzoyl-CoA => 1,4-Dihydroxy-2-naphthoyl-CoA. 2-Succinylbenzoyl-CoA <=> 1,4-Dihydroxy-2-naphthoyl-CoA + H2O (R07263, EC 4.1.3.36). Catalysed by naphthoate synthase: menB (MUK70_09240).
7) 1,4-Dihydroxy-2-naphthoyl-CoA => 1,4-Dihydroxy-2-naphthoate. 1,4-Dihydroxy-2-naphthoyl-CoA + H2O <=> 1,4-Dihydroxy-2-naphthoate + CoA (R07262, EC 3.1.2.28). Catalysed by 1,4-dihydroxy-2-naphthoyl-CoA hydrolase: MUK70_16080.
8) 1,4-Dihydroxy-2-naphthoate + all-trans-Polyprenyl diphosphate => Demethylmenaquinol. all-trans-Polyprenyl diphosphate + 1,4-Dihydroxy-2-naphthoate <=> Demethylmenaquinol + Diphosphate + CO2 (R10757, EC 2.5.1.74). Catalysed by 1,4-dihydroxy-2-naphthoate polyprenyltransferase: MUK70_29580.
9) Demethylmenaquinol => Menaquinol. Demethylmenaquinol + S-Adenosyl-L-methionine <=> Menaquinol + S-Adenosyl-L-homocysteine (R09736, EC 2.1.1.163). Catalysed by demethylmenaquinone methyltransferase / 2-methoxy-6-polyprenyl-1,4-benzoquinol methylase: ubiE (MUK70_22415).

[Reaction sequence 12 (genes listed for only part of it)]
1) L-Glutamyl-tRNA(Glu) => (S)-4-Amino-5-oxopentanoate. Reaction R04109 (hemA), as in step 2 of reaction sequence 1.
2) (S)-4-Amino-5-oxopentanoate => 5-Aminolevulinate. Reaction R02272 (hemL), as in step 3 of reaction sequence 1.
3) 5-Aminolevulinate => Porphobilinogen. Reaction R00036 (hemB), as in step 4 of reaction sequence 1.
4) Porphobilinogen => Hydroxymethylbilane. Reaction R00084 (hemC), as in step 5 of reaction sequence 1.
5) Hydroxymethylbilane => Uroporphyrinogen III. Reaction R03165 (MUK70_28385), as in step 6 of reaction sequence 1.
6) Uroporphyrinogen III => Precorrin 2. 2 S-Adenosyl-L-methionine + Uroporphyrinogen III <=> 2 S-Adenosyl-L-homocysteine + Precorrin 2 (R03194, EC 2.1.1.107). Catalysed by uroporphyrin-III C-methyltransferase: cobA (MUK70_09540), cobA (MUK70_29915).
7) Precorrin 2 => Sirohydrochlorin. Precorrin 2 + NAD+ <=> Sirohydrochlorin + NADH + H+ (R03947, EC 1.3.1.76). Catalysed by precorrin-2 dehydrogenase: MUK70_17895.
8) Sirohydrochlorin => Siroheme. Reaction R02864. No gene is listed for this step.

[Reaction sequence 13]
1) L-Glutamine => Carbamoyl phosphate. 2 ATP + L-Glutamine + HCO3- + H2O <=> 2 ADP + Orthophosphate + L-Glutamate + Carbamoyl phosphate (R00575, EC 6.3.5.5). Catalysed by carbamoyl-phosphate synthase large subunit: carB (MUK70_12515); carbamoyl-phosphate synthase small subunit: carA (MUK70_20285).
2) Carbamoyl phosphate => N-Carbamoyl-L-aspartate. Carbamoyl phosphate + L-Aspartate <=> Orthophosphate + N-Carbamoyl-L-aspartate (R01397, EC 2.1.3.2). Catalysed by aspartate carbamoyltransferase catalytic subunit: MUK70_29715.
3) N-Carbamoyl-L-aspartate => (S)-Dihydroorotate. (S)-Dihydroorotate + H2O <=> N-Carbamoyl-L-aspartate (R01993, EC 3.5.2.3). Catalysed by dihydroorotase: MUK70_12345, MUK70_12395, MUK70_19790, MUK70_24105, MUK70_26170, MUK70_26175.
4) (S)-Dihydroorotate => Orotate. (S)-Dihydroorotate + Quinone <=> Orotate + Hydroquinone (R01868, EC 1.3.5.2). Catalysed by dihydroorotate dehydrogenase: MUK70_26955.
5) Orotate + 5-Phospho-alpha-D-ribose 1-diphosphate => Orotidine 5'-phosphate. Orotidine 5'-phosphate + Diphosphate <=> Orotate + 5-Phospho-alpha-D-ribose 1-diphosphate (R01870, EC 2.4.2.10). Catalysed by orotate phosphoribosyltransferase: pyrE (MUK70_02400).
6) Orotidine 5'-phosphate => UMP. Orotidine 5'-phosphate <=> UMP + CO2 (R00965, EC 4.1.1.23). Catalysed by orotidine-5'-phosphate decarboxylase: pyrF (MUK70_28120).

[Reaction sequence 14 (genes listed for only part of it)]
1) Sulfur-carrier protein => Adenylyl-[sulfur-carrier protein]. Reaction R07459. No gene is listed for this step.
2) Adenylyl-[sulfur-carrier protein] => Thiocarboxy-[sulfur-carrier protein]. Reaction R07461. No gene is listed for this step.
3) New starting compound: L-Tyrosine => Iminoglycine. L-Tyrosine + S-Adenosyl-L-methionine + Reduced acceptor <=> Iminoglycine + 4-Cresol + 5'-Deoxyadenosine + L-Methionine + Acceptor (R10246, EC 4.1.99.19). Catalysed by 2-iminoacetate synthase: thiH (MUK70_12435).
4) 1-Deoxy-D-xylulose 5-phosphate + Iminoglycine + Thiocarboxy-[sulfur-carrier protein] => 2-[(2R,5Z)-2-Carboxy-4-methylthiazol-5(2H)-ylidene]ethyl phosphate. 1-Deoxy-D-xylulose 5-phosphate + Iminoglycine + Thiocarboxy-[sulfur-carrier protein] <=> 2-[(2R,5Z)-2-Carboxy-4-methylthiazol-5(2H)-ylidene]ethyl phosphate + Sulfur-carrier protein + 2 H2O (R10247, EC 2.8.1.10). Catalysed by thiazole synthase: MUK70_12430.
5) 2-[(2R,5Z)-2-Carboxy-4-methylthiazol-5(2H)-ylidene]ethyl phosphate => 2-(2-Carboxy-4-methylthiazol-5-yl)ethyl phosphate. Reaction R09977. No gene is listed for this step.
6) New starting compound: Aminoimidazole ribotide => 4-Amino-2-methyl-5-(phosphooxymethyl)pyrimidine. Aminoimidazole ribotide + S-Adenosyl-L-methionine <=> 4-Amino-2-methyl-5-(phosphooxymethyl)pyrimidine + 5'-Deoxyadenosine + L-Methionine + Formate + CO (R03472, EC 4.1.99.17). Catalysed by phosphomethylpyrimidine synthase: thiC (MUK70_12420).
7) 4-Amino-2-methyl-5-(phosphooxymethyl)pyrimidine => 4-Amino-5-hydroxymethyl-2-methylpyrimidine diphosphate. ATP + 4-Amino-2-methyl-5-(phosphooxymethyl)pyrimidine <=> ADP + 4-Amino-5-hydroxymethyl-2-methylpyrimidine diphosphate (R04509, EC 2.7.4.7). Catalysed by hydroxymethylpyrimidine/phosphomethylpyrimidine kinase: thiD (MUK70_17655).
8) 4-Amino-5-hydroxymethyl-2-methylpyrimidine diphosphate + 2-(2-Carboxy-4-methylthiazol-5-yl)ethyl phosphate => Thiamin monophosphate. Reaction R10712. No gene is listed for this step.
9) Thiamin monophosphate => Thiamin diphosphate. ATP + Thiamin monophosphate <=> ADP + Thiamin diphosphate (R00617, EC 2.7.4.16). Catalysed by thiamine-monophosphate kinase: thiL (MUK70_24575).

[Reaction sequence 15 (genes listed for only part of it)]
1) D-Glucose 1-phosphate => UDP-glucose. UTP + D-Glucose 1-phosphate <=> Diphosphate + UDP-glucose (R00289, EC 2.7.7.9). Catalysed by UTP--glucose-1-phosphate uridylyltransferase: galU (MUK70_18685).
2) UDP-glucose => UDP-glucuronate. UDP-glucose + H2O + 2 NAD+ <=> UDP-glucuronate + 2 NADH + 2 H+ (R00286, EC 1.1.1.22). Catalysed by UDPglucose 6-dehydrogenase: MUK70_27940.
3) UDP-glucuronate => beta-D-Glucuronoside. Reaction R01383. No gene is listed for this step.
4) beta-D-Glucuronoside => D-Glucuronate. H2O + beta-D-Glucuronoside <=> D-Glucuronate + Alcohol (R01478, EC 3.2.1.31). Catalysed by beta-glucuronidase: MUK70_29965.
5) D-Glucuronate => L-Gulonate. Reaction R01481. No gene is listed for this step.
6) L-Gulonate => L-Gulono-1,4-lactone. L-Gulono-1,4-lactone + H2O <=> L-Gulonate (R02933, EC 3.1.1.17). Catalysed by gluconolactonase: MUK70_12290, MUK70_18085.
7) L-Gulono-1,4-lactone => Ascorbate. Reaction R03184 then R00647 or R10053. No gene is listed for this step.

[Reaction sequence 16 (genes listed for only part of it)]
1) L-Valine <=> 3-Methyl-2-oxobutanoic acid. L-Valine + 2-Oxoglutarate <=> 3-Methyl-2-oxobutanoic acid + L-Glutamate (R01214, EC 2.6.1.42). Catalysed by branched-chain amino acid aminotransferase: MUK70_26430.
2) 3-Methyl-2-oxobutanoic acid => 2-Dehydropantoate. 5,10-Methylenetetrahydrofolate + 3-Methyl-2-oxobutanoic acid + H2O <=> Tetrahydrofolate + 2-Dehydropantoate (R01226, EC 2.1.2.11). Catalysed by 3-methyl-2-oxobutanoate hydroxymethyltransferase: panB (MUK70_23770).
3) 2-Dehydropantoate => (R)-Pantoate. Reaction R02472. No gene is listed for this step.
4) New starting compound: L-Aspartate => beta-Alanine. L-Aspartate <=> beta-Alanine + CO2 (R00489, EC 4.1.1.11). Catalysed by aspartate 1-decarboxylase: MUK70_19390.
5) (R)-Pantoate + beta-Alanine => Pantothenate. ATP + (R)-Pantoate + beta-Alanine <=> AMP + Diphosphate + Pantothenate (R02473, EC 6.3.2.1). Catalysed by pantoate--beta-alanine ligase: panC (MUK70_19380).

[Reaction sequence 17 (genes listed for only part of it)]
1) Tetrahydrofolate => 5,10-Methylenetetrahydrofolate. 5,10-Methylenetetrahydrofolate + Glycine + H2O <=> Tetrahydrofolate + L-Serine (R00945, EC 2.1.2.1). Catalysed by glycine hydroxymethyltransferase: MUK70_23290.
2) 5,10-Methylenetetrahydrofolate <=> 5,10-Methenyltetrahydrofolate. 5,10-Methylenetetrahydrofolate + NADP+ <=> 5,10-Methenyltetrahydrofolate + NADPH (R01220, EC 1.5.1.5). Catalysed by methylenetetrahydrofolate dehydrogenase (NADP+) / methenyltetrahydrofolate cyclohydrolase: MUK70_09220.
3) 5,10-Methenyltetrahydrofolate <=> 10-Formyltetrahydrofolate. 5,10-Methenyltetrahydrofolate + H2O <=> 10-Formyltetrahydrofolate + H+ (R01655, EC 3.5.4.9). Catalysed by methylenetetrahydrofolate dehydrogenase (NADP+) / methenyltetrahydrofolate cyclohydrolase: MUK70_09220.
4) 10-Formyltetrahydrofolate => Tetrahydrofolate. Reaction R00943. No gene is listed for this step.

[Further reactions]
  Cobyrinate => Cob(II)yrinate a,c diamide. Cobyrinate + 2 L-Glutamine + 2 ATP + 2 H2O <=> Cob(II)yrinate a,c diamide + 2 L-Glutamate + 2 ADP + 2 Orthophosphate (R05815, EC 6.3.5.11). Catalysed by cobyrinic acid a,c-diamide synthase: MUK70_09950.
  Hydrogenobyrinate => Hydrogenobyrinate a,c diamide. Hydrogenobyrinate + 2 L-Glutamine + 2 ATP + 2 H2O <=> Hydrogenobyrinate a,c diamide + 2 Orthophosphate + 2 L-Glutamate + 2 ADP (R05224, EC 6.3.5.9). Catalysed by cobyrinic acid a,c-diamide synthase: MUK70_09950.
  Hydrogenobyrinate a,c diamide => Cob(II)yrinate a,c diamide. Hydrogenobyrinate a,c diamide + Cobalt ion + ATP + H2O <=> Cob(II)yrinate a,c diamide + Orthophosphate + ADP + H+ (R05227, EC 6.6.1.2). Catalysed by cobaltochelatase CobN: cobN (MUK70_09945).
  2-Methoxy-6-all-trans-polyprenyl-1,4-benzoquinol => 5-Methoxy-2-methyl-3-(all-trans-polyprenyl)benzene-1,4-diol. S-Adenosyl-L-methionine + 2-Methoxy-6-all-trans-polyprenyl-1,4-benzoquinol <=> S-Adenosyl-L-homocysteine + 5-Methoxy-2-methyl-3-(all-trans-polyprenyl)benzene-1,4-diol (R09737, EC 2.1.1.201). Catalysed by demethylmenaquinone methyltransferase / 2-methoxy-6-polyprenyl-1,4-benzoquinol methylase: ubiE.
  Coproporphyrin III => Fe-coproporphyrin III. Fe-coproporphyrin III + 2 H+ <=> Coproporphyrin III + Fe2+ (R11329, EC 4.99.1.9). Catalysed by protoporphyrin/coproporphyrin ferrochelatase: hemH.
  2-Oxo-3-hydroxy-4-phosphobutanoate <=> O-Phospho-4-hydroxy-L-threonine. O-Phospho-4-hydroxy-L-threonine + 2-Oxoglutarate <=> 2-Oxo-3-hydroxy-4-phosphobutanoate + L-Glutamate (R05085, EC 2.6.1.52). Catalysed by phosphoserine aminotransferase: MUK70_18390.
  Pyridoxine phosphate => Pyridoxal phosphate. Pyridoxine phosphate + Oxygen <=> Hydrogen peroxide + Pyridoxal phosphate (R00278, EC 1.4.3.5). Catalysed by pyridoxamine 5'-phosphate oxidase: pdxH (MUK70_06610).
  Thiamin monophosphate => Thiamine. Thiamin monophosphate + H2O <=> Thiamine + Orthophosphate (R02135, EC 3.1.3.1). Catalysed by alkaline phosphatase: MUK70_00255.
  Thiamine => Thiamin diphosphate. ATP + Thiamine <=> AMP + Thiamin diphosphate (R00619, EC 2.7.6.2). Catalysed by thiamine pyrophosphokinase: MUK70_19880.
  Pimeloyl-[acyl-carrier protein] => 8-Amino-7-oxononanoate. Pimeloyl-[acyl-carrier protein] + L-Alanine <=> 8-Amino-7-oxononanoate + Acyl-carrier protein + CO2 (R10124, EC 2.3.1.47). Catalysed by 8-amino-7-oxononanoate synthase: MUK70_23095.
  Pimeloyl-CoA => 8-Amino-7-oxononanoate. Pimeloyl-CoA + L-Alanine <=> 8-Amino-7-oxononanoate + CoA + CO2 (R03210, EC 2.3.1.47). Catalysed by 8-amino-7-oxononanoate synthase: MUK70_23095.
  Phosphoenolpyruvate => (2R)-O-Phospho-3-sulfolactate. (2R)-O-Phospho-3-sulfolactate <=> Sulfite + Phosphoenolpyruvate (R07476, EC 4.4.1.19). Catalysed by phosphosulfolactate synthase: MUK70_19900.
  (2R)-O-Phospho-3-sulfolactate => (2R)-3-Sulfolactate. (2R)-O-Phospho-3-sulfolactate + H2O <=> (2R)-3-Sulfolactate + Orthophosphate (R05789, EC 3.1.3.71). Catalysed by 2-phosphosulfolactate phosphatase: MUK70_19420.
  GTP => (8S)-3',8-Cyclo-7,8-dihydroguanosine 5'-triphosphate. GTP + S-Adenosyl-L-methionine + Reduced acceptor <=> (8S)-3',8-Cyclo-7,8-dihydroguanosine 5'-triphosphate + 5'-Deoxyadenosine + L-Methionine + Acceptor (R09394, EC 4.1.99.22). Catalysed by GTP 3',8-cyclase: moaA (MUK70_27635).
  Precursor Z => Molybdopterin. Precursor Z + 2 Thiocarboxy-[sulfur-carrier protein] <=> Molybdopterin + 2 Sulfur-carrier protein (R09395, EC 2.8.1.12). Catalysed by molybdopterin synthase catalytic subunit: MUK70_27625.
  Adenylated molybdopterin => Molybdoenzyme molybdenum cofactor. Adenylated molybdopterin + Molybdate <=> Molybdoenzyme molybdenum cofactor + AMP + H2O (R09735, EC 2.10.1.1). Catalysed by molybdopterin molybdotransferase: MUK70_27615.
  3-Aminopropanal => beta-Alanine. 3-Aminopropanal + NAD+ + H2O <=> beta-Alanine + NADH + H+ (R00904, EC 1.2.1.3). Catalysed by aldehyde dehydrogenase (NAD+): MUK70_10685, MUK70_10980.
  Chorismate => 4-Amino-4-deoxychorismate. Chorismate + L-Glutamine <=> 4-Amino-4-deoxychorismate + L-Glutamate (R01716, EC 2.6.1.85). Catalysed by para-aminobenzoate synthetase component I: MUK70_25950.
  4-Amino-4-deoxychorismate => 4-Aminobenzoate. 4-Amino-4-deoxychorismate <=> 4-Aminobenzoate + Pyruvate (R05553, EC 4.1.3.38). Catalysed by 4-amino-4-deoxychorismate lyase: MUK70_25945.
  Phylloquinone => Phylloquinol. Phylloquinone + NADH + H+ <=> Phylloquinol + NAD+ (R03816, EC 1.6.5.2). Catalysed by NAD(P)H dehydrogenase (quinone): MUK70_01175; NAD(P)H dehydrogenase (quinone): MUK70_03655, MUK70_04365, MUK70_10765.
  Heme => Heme O. Heme + H2O + trans,trans-Farnesyl diphosphate <=> Heme O + Diphosphate (R07411, EC 2.5.1.141). Catalysed by heme o synthase: cyoE (MUK70_25100).
  Heme O => Heme A. Heme O + H2O + 2 Acceptor <=> Heme A + 2 Reduced acceptor (R07412, EC 1.17.99.9). Catalysed by heme a synthase: MUK70_25095.
  GTP => 7,8-Dihydroneopterin 3'-triphosphate. GTP + H2O <=> 7,8-Dihydroneopterin 3'-triphosphate + Formate (R00424, EC 3.5.4.16). Catalysed by GTP cyclohydrolase IA: folE.
  7,8-Dihydroneopterin 3'-triphosphate => 6-Pyruvoyltetrahydropterin. 7,8-Dihydroneopterin 3'-triphosphate <=> 6-Pyruvoyltetrahydropterin + Triphosphate (R04286, EC 4.2.3.12). Catalysed by 6-pyruvoyltetrahydropterin/6-carboxytetrahydropterin synthase: MUK70_08635, MUK70_30165.
  Menaquinone => Menaquinol. Menaquinone + H+ + NADH <=> Menaquinol + NAD+ (R02964, EC 1.6.5.2). Catalysed by NAD(P)H dehydrogenase (quinone): MUK70_01175; NAD(P)H dehydrogenase (quinone): MUK70_03655, MUK70_04365, MUK70_10765.
  NAD+ => NADP+. ATP + NAD+ <=> ADP + NADP+ (R00104, EC 2.7.1.23). Catalysed by NAD+ kinase: MUK70_23085.
  Dihydrofolate <=> Folate. Dihydrofolate + NAD+ <=> Folate + NADH + H+ (R02235, EC 1.5.1.3). Catalysed by dihydrofolate reductase: MUK70_17725, MUK70_20855.
  Folate => Tetrahydrofolate. Tetrahydrofolate + 2 NAD+ <=> Folate + 2 NADH + 2 H+ (R00937, EC 1.5.1.3). Catalysed by dihydrofolate reductase: MUK70_17725, MUK70_20855.
  Tetrahydrofolate <=> THF-L-glutamate. ATP + Tetrahydrofolate + L-Glutamate <=> ADP + Orthophosphate + THF-L-glutamate (R00942, EC 6.3.2.17). Catalysed by dihydrofolate synthase / folylpolyglutamate synthase: MUK70_07215.
  Folate => Tetrahydrofolate. Tetrahydrofolate + 2 NADP+ <=> Folate + 2 NADPH + 2 H+ (R00940, EC 1.5.1.3). Catalysed by dihydrofolate reductase: MUK70_17725, MUK70_20855.
  Dihydrofolate <=> Folate. Dihydrofolate + NADP+ <=> Folate + NADPH + H+ (R02236, EC 1.5.1.3). Catalysed by dihydrofolate reductase: MUK70_17725, MUK70_20855.
  4-Amino-5-hydroxymethyl-2-methylpyrimidine => 4-Amino-2-methyl-5-(phosphooxymethyl)pyrimidine. ATP + 4-Amino-5-hydroxymethyl-2-methylpyrimidine <=> ADP + 4-Amino-2-methyl-5-(phosphooxymethyl)pyrimidine (R03471, EC 2.7.1.49). Catalysed by hydroxymethylpyrimidine/phosphomethylpyrimidine kinase: thiD.
  Enzyme N6-(dihydrolipoyl)lysine <=> Enzyme N6-(lipoyl)lysine. Enzyme N6-(dihydrolipoyl)lysine + NAD+ <=> Enzyme N6-(lipoyl)lysine + NADH + H+ (R07618, EC 1.8.1.4). Catalysed by dihydrolipoyl dehydrogenase: lpdA (MUK70_22585).
  L-Methionine => S-Adenosyl-L-methionine. Orthophosphate + Diphosphate + S-Adenosyl-L-methionine <=> ATP + L-Methionine + H2O (R00177, EC 2.5.1.6). Catalysed by S-adenosylmethionine synthetase: metK (MUK70_26885).
  Nicotinate => Nicotinate D-ribonucleotide. Nicotinate D-ribonucleotide + Diphosphate + ADP + Orthophosphate <=> Nicotinate + 5-Phospho-alpha-D-ribose 1-diphosphate + ATP + H2O + H+ (R01724, EC 6.3.4.21). Catalysed by nicotinate phosphoribosyltransferase: MUK70_17185.
  Cob(I)alamin => Cobamide coenzyme. ATP + Cob(I)alamin <=> Triphosphate + Cobamide coenzyme (R01492, EC 2.5.1.17). Catalysed by cob(I)alamin adenosyltransferase: MUK70_26435.
  L-Cysteine => [Enzyme]-S-sulfanylcysteine. [Enzyme]-cysteine + L-Cysteine <=> [Enzyme]-S-sulfanylcysteine + L-Alanine (R07460, EC 2.8.1.7). Catalysed by cysteine desulfurase: MUK70_02865, MUK70_15705, MUK70_20045.
  7,8-Dihydrobiopterin => Tetrahydrobiopterin. Tetrahydrobiopterin + NADP+ <=> 7,8-Dihydrobiopterin + NADPH + H+ (R11765, EC 1.5.1.3). Catalysed by dihydrofolate reductase: MUK70_17725, MUK70_20855.
  THF-polyglutamate <=> THF-polyglutamate. ATP + THF-polyglutamate(n) + L-Glutamate <=> ADP + Orthophosphate + THF-polyglutamate(n+1) (R04241, EC 6.3.2.17). Catalysed by dihydrofolate synthase / folylpolyglutamate synthase: MUK70_07215.

This pathway is Biosynthesis of cofactors - Dyadobacter chenwenxiniae.
KEGG pathway dcn01240

[Modules complete in this genome]
  Tetrahydrofolate biosynthesis, GTP => THF (M00126)
  Adenine ribonucleotide biosynthesis, IMP => ADP,ATP (M00049)
  Pyrimidine ribonucleotide biosynthesis, UMP => UDP/UTP,CDP/CTP (M00052)
  NAD biosynthesis, aspartate => quinolinate => NAD (M00115)
  Coenzyme A biosynthesis, pantothenate => CoA (M00120)
  Heme biosynthesis, plants and bacteria, glutamate => heme (M00121)
  Cobalamin biosynthesis, cobyrinate a,c-diamide => cobalamin (M00122)
  Lipoic acid biosynthesis, plants and bacteria, octanoyl-ACP => dihydrolipoyl-E2/H (M00881)
